Reactions with no subsystem in an organism or community that the file does not name (part 106 of 113)
Subsystem of modelKMX_BGL (edkerk/pcSecYeastSpecies), a genome-scale metabolic model of an organism or community that the file does not name. It holds 17128 reactions and 738 genes.

- 1545 ATP + 3090 H2O + 1545 GTP + 45 Val-tRNA(Val) + 32 Ile-tRNA(Ile) + 74 Leu-tRNA(Leu) + 6 Trp-tRNA(Trp) + 23 Met-tRNA(Met) + 5 Cys-tRNA(Cys) + 16 His-tRNA(His) + 15 Tyr-tRNA(Tyr) + 61 Ala-tRNA(Ala) + 34 Asn-tRNA(Asn) + 29 Gln-tRNA(Gln) + 35 Gly-tRNA(Gly) + 77 Lys-tRNA(Lys) + 24 Phe-tRNA(Phe) + 19 Pro-tRNA(Pro) + 68 Ser-tRNA(Ser) + 32 Thr-tRNA(Thr) + 50 Asp-tRNA(Asp) + 44 s_0428 + 83 s_0748 -> 3090 H+ + 1545 ADP + 3090 phosphate + 1545 GDP + 45 tRNA(Val), cytoplasmic + 32 tRNA(Ile), cytoplasmic + 74 tRNA(Leu), cytoplasmic + 6 tRNA(Trp), cytoplasmic + 23 tRNA(Met), cytoplasmic + 5 tRNA(Cys), cytoplasmic + 16 tRNA(His), cytoplasmic + 15 tRNA(Tyr), cytoplasmic + 61 tRNA(Ala), cytoplasmic + 34 tRNA(Asn), cytoplasmic + 29 tRNA(Gln), cytoplasmic + 35 tRNA(Gly), cytoplasmic + 77 tRNA(Lys), cytoplasmic + 24 tRNA(Phe), cytoplasmic + 19 tRNA(Pro), cytoplasmic + 68 tRNA(Ser), cytoplasmic + 32 tRNA(Thr), cytoplasmic + 50 tRNA(Asp), cytoplasmic + 44 s_1583 + 83 s_1591 + KLMA 10334 peptide in the cytoplasm. r_KLMA_10334_peptide_translation, no gene assigned.
- 543 ATP + 1086 H2O + 543 GTP + 19 Val-tRNA(Val) + 21 Ile-tRNA(Ile) + 26 Leu-tRNA(Leu) + 2 Trp-tRNA(Trp) + 7 Met-tRNA(Met) + 6 Cys-tRNA(Cys) + 7 His-tRNA(His) + 6 Tyr-tRNA(Tyr) + 13 Ala-tRNA(Ala) + 13 Asn-tRNA(Asn) + 10 Gln-tRNA(Gln) + 10 Gly-tRNA(Gly) + 36 Lys-tRNA(Lys) + 8 Phe-tRNA(Phe) + 12 Pro-tRNA(Pro) + 17 Ser-tRNA(Ser) + 11 Thr-tRNA(Thr) + 18 Asp-tRNA(Asp) + 10 s_0428 + 19 s_0748 -> 1086 H+ + 543 ADP + 1086 phosphate + 543 GDP + 19 tRNA(Val), cytoplasmic + 21 tRNA(Ile), cytoplasmic + 26 tRNA(Leu), cytoplasmic + 2 tRNA(Trp), cytoplasmic + 7 tRNA(Met), cytoplasmic + 6 tRNA(Cys), cytoplasmic + 7 tRNA(His), cytoplasmic + 6 tRNA(Tyr), cytoplasmic + 13 tRNA(Ala), cytoplasmic + 13 tRNA(Asn), cytoplasmic + 10 tRNA(Gln), cytoplasmic + 10 tRNA(Gly), cytoplasmic + 36 tRNA(Lys), cytoplasmic + 8 tRNA(Phe), cytoplasmic + 12 tRNA(Pro), cytoplasmic + 17 tRNA(Ser), cytoplasmic + 11 tRNA(Thr), cytoplasmic + 18 tRNA(Asp), cytoplasmic + 10 s_1583 + 19 s_1591 + KLMA 10349 peptide in the cytoplasm. r_KLMA_10349_peptide_translation, no gene assigned.
- 371 ATP + 742 H2O + 371 GTP + 12 Val-tRNA(Val) + 7 Ile-tRNA(Ile) + 11 Leu-tRNA(Leu) + 2 Trp-tRNA(Trp) + 2 Met-tRNA(Met) + 4 His-tRNA(His) + 5 Tyr-tRNA(Tyr) + 23 Ala-tRNA(Ala) + 7 Asn-tRNA(Asn) + 13 Gln-tRNA(Gln) + 10 Gly-tRNA(Gly) + 17 Lys-tRNA(Lys) + 6 Phe-tRNA(Phe) + 5 Pro-tRNA(Pro) + 17 Ser-tRNA(Ser) + 11 Thr-tRNA(Thr) + 3 Asp-tRNA(Asp) + 19 s_0428 + 11 s_0748 -> 742 H+ + 371 ADP + 742 phosphate + 371 GDP + 12 tRNA(Val), cytoplasmic + 7 tRNA(Ile), cytoplasmic + 11 tRNA(Leu), cytoplasmic + 2 tRNA(Trp), cytoplasmic + 2 tRNA(Met), cytoplasmic + 4 tRNA(His), cytoplasmic + 5 tRNA(Tyr), cytoplasmic + 23 tRNA(Ala), cytoplasmic + 7 tRNA(Asn), cytoplasmic + 13 tRNA(Gln), cytoplasmic + 10 tRNA(Gly), cytoplasmic + 17 tRNA(Lys), cytoplasmic + 6 tRNA(Phe), cytoplasmic + 5 tRNA(Pro), cytoplasmic + 17 tRNA(Ser), cytoplasmic + 11 tRNA(Thr), cytoplasmic + 3 tRNA(Asp), cytoplasmic + 19 s_1583 + 11 s_1591 + KLMA 10376 peptide in the cytoplasm. r_KLMA_10376_peptide_translation, no gene assigned.
- 833 ATP + 1666 H2O + 833 GTP + 20 Val-tRNA(Val) + 8 Ile-tRNA(Ile) + 26 Leu-tRNA(Leu) + Trp-tRNA(Trp) + 8 Met-tRNA(Met) + 5 His-tRNA(His) + 7 Tyr-tRNA(Tyr) + 35 Ala-tRNA(Ala) + 11 Asn-tRNA(Asn) + 20 Gln-tRNA(Gln) + 12 Gly-tRNA(Gly) + 67 Lys-tRNA(Lys) + 10 Phe-tRNA(Phe) + 12 Pro-tRNA(Pro) + 29 Ser-tRNA(Ser) + 11 Thr-tRNA(Thr) + 31 Asp-tRNA(Asp) + 25 s_0428 + 78 s_0748 -> 1666 H+ + 833 ADP + 1666 phosphate + 833 GDP + 20 tRNA(Val), cytoplasmic + 8 tRNA(Ile), cytoplasmic + 26 tRNA(Leu), cytoplasmic + tRNA(Trp), cytoplasmic + 8 tRNA(Met), cytoplasmic + 5 tRNA(His), cytoplasmic + 7 tRNA(Tyr), cytoplasmic + 35 tRNA(Ala), cytoplasmic + 11 tRNA(Asn), cytoplasmic + 20 tRNA(Gln), cytoplasmic + 12 tRNA(Gly), cytoplasmic + 67 tRNA(Lys), cytoplasmic + 10 tRNA(Phe), cytoplasmic + 12 tRNA(Pro), cytoplasmic + 29 tRNA(Ser), cytoplasmic + 11 tRNA(Thr), cytoplasmic + 31 tRNA(Asp), cytoplasmic + 25 s_1583 + 78 s_1591 + KLMA 10388 peptide in the cytoplasm. r_KLMA_10388_peptide_translation, no gene assigned.
- 517 ATP + 1034 H2O + 517 GTP + 15 Val-tRNA(Val) + 6 Ile-tRNA(Ile) + 21 Leu-tRNA(Leu) + Trp-tRNA(Trp) + 4 Met-tRNA(Met) + 3 His-tRNA(His) + 19 Ala-tRNA(Ala) + 8 Asn-tRNA(Asn) + 15 Gln-tRNA(Gln) + 8 Gly-tRNA(Gly) + 33 Lys-tRNA(Lys) + 7 Phe-tRNA(Phe) + 8 Pro-tRNA(Pro) + 23 Ser-tRNA(Ser) + 8 Thr-tRNA(Thr) + 22 Asp-tRNA(Asp) + 20 s_0428 + 37 s_0748 -> 1034 H+ + 517 ADP + 1034 phosphate + 517 GDP + 15 tRNA(Val), cytoplasmic + 6 tRNA(Ile), cytoplasmic + 21 tRNA(Leu), cytoplasmic + tRNA(Trp), cytoplasmic + 4 tRNA(Met), cytoplasmic + 3 tRNA(His), cytoplasmic + 19 tRNA(Ala), cytoplasmic + 8 tRNA(Asn), cytoplasmic + 15 tRNA(Gln), cytoplasmic + 8 tRNA(Gly), cytoplasmic + 33 tRNA(Lys), cytoplasmic + 7 tRNA(Phe), cytoplasmic + 8 tRNA(Pro), cytoplasmic + 23 tRNA(Ser), cytoplasmic + 8 tRNA(Thr), cytoplasmic + 22 tRNA(Asp), cytoplasmic + 20 s_1583 + 37 s_1591 + KLMA 10405 peptide in the cytoplasm. r_KLMA_10405_peptide_translation, no gene assigned.
- 607 ATP + 1214 H2O + 607 GTP + 19 Val-tRNA(Val) + 15 Ile-tRNA(Ile) + 26 Leu-tRNA(Leu) + 10 Met-tRNA(Met) + 7 His-tRNA(His) + 11 Tyr-tRNA(Tyr) + 16 Ala-tRNA(Ala) + 12 Asn-tRNA(Asn) + 16 Gln-tRNA(Gln) + 15 Gly-tRNA(Gly) + 34 Lys-tRNA(Lys) + 19 Phe-tRNA(Phe) + 14 Pro-tRNA(Pro) + 17 Ser-tRNA(Ser) + 11 Thr-tRNA(Thr) + 22 Asp-tRNA(Asp) + 14 s_0428 + 25 s_0748 -> 1214 H+ + 607 ADP + 1214 phosphate + 607 GDP + 19 tRNA(Val), cytoplasmic + 15 tRNA(Ile), cytoplasmic + 26 tRNA(Leu), cytoplasmic + 10 tRNA(Met), cytoplasmic + 7 tRNA(His), cytoplasmic + 11 tRNA(Tyr), cytoplasmic + 16 tRNA(Ala), cytoplasmic + 12 tRNA(Asn), cytoplasmic + 16 tRNA(Gln), cytoplasmic + 15 tRNA(Gly), cytoplasmic + 34 tRNA(Lys), cytoplasmic + 19 tRNA(Phe), cytoplasmic + 14 tRNA(Pro), cytoplasmic + 17 tRNA(Ser), cytoplasmic + 11 tRNA(Thr), cytoplasmic + 22 tRNA(Asp), cytoplasmic + 14 s_1583 + 25 s_1591 + KLMA 10418 peptide in the cytoplasm. r_KLMA_10418_peptide_translation, no gene assigned.
- 1025 ATP + 2050 H2O + 1025 GTP + 32 Val-tRNA(Val) + 32 Ile-tRNA(Ile) + 51 Leu-tRNA(Leu) + Trp-tRNA(Trp) + 11 Met-tRNA(Met) + 4 Cys-tRNA(Cys) + 7 His-tRNA(His) + 14 Tyr-tRNA(Tyr) + 39 Ala-tRNA(Ala) + 24 Asn-tRNA(Asn) + 19 Gln-tRNA(Gln) + 33 Gly-tRNA(Gly) + 50 Lys-tRNA(Lys) + 24 Phe-tRNA(Phe) + 22 Pro-tRNA(Pro) + 32 Ser-tRNA(Ser) + 30 Thr-tRNA(Thr) + 29 Asp-tRNA(Asp) + 27 s_0428 + 31 s_0748 -> 2050 H+ + 1025 ADP + 2050 phosphate + 1025 GDP + 32 tRNA(Val), cytoplasmic + 32 tRNA(Ile), cytoplasmic + 51 tRNA(Leu), cytoplasmic + tRNA(Trp), cytoplasmic + 11 tRNA(Met), cytoplasmic + 4 tRNA(Cys), cytoplasmic + 7 tRNA(His), cytoplasmic + 14 tRNA(Tyr), cytoplasmic + 39 tRNA(Ala), cytoplasmic + 24 tRNA(Asn), cytoplasmic + 19 tRNA(Gln), cytoplasmic + 33 tRNA(Gly), cytoplasmic + 50 tRNA(Lys), cytoplasmic + 24 tRNA(Phe), cytoplasmic + 22 tRNA(Pro), cytoplasmic + 32 tRNA(Ser), cytoplasmic + 30 tRNA(Thr), cytoplasmic + 29 tRNA(Asp), cytoplasmic + 27 s_1583 + 31 s_1591 + KLMA 10484 peptide in the cytoplasm. r_KLMA_10484_peptide_translation, no gene assigned.
- 1419 ATP + 2838 H2O + 1419 GTP + 40 Val-tRNA(Val) + 43 Ile-tRNA(Ile) + 73 Leu-tRNA(Leu) + 4 Trp-tRNA(Trp) + 11 Met-tRNA(Met) + 10 Cys-tRNA(Cys) + 18 His-tRNA(His) + 12 Tyr-tRNA(Tyr) + 32 Ala-tRNA(Ala) + 46 Asn-tRNA(Asn) + 21 Gln-tRNA(Gln) + 26 Gly-tRNA(Gly) + 63 Lys-tRNA(Lys) + 23 Phe-tRNA(Phe) + 34 Pro-tRNA(Pro) + 79 Ser-tRNA(Ser) + 42 Thr-tRNA(Thr) + 49 Asp-tRNA(Asp) + 31 s_0428 + 52 s_0748 -> 2838 H+ + 1419 ADP + 2838 phosphate + 1419 GDP + 40 tRNA(Val), cytoplasmic + 43 tRNA(Ile), cytoplasmic + 73 tRNA(Leu), cytoplasmic + 4 tRNA(Trp), cytoplasmic + 11 tRNA(Met), cytoplasmic + 10 tRNA(Cys), cytoplasmic + 18 tRNA(His), cytoplasmic + 12 tRNA(Tyr), cytoplasmic + 32 tRNA(Ala), cytoplasmic + 46 tRNA(Asn), cytoplasmic + 21 tRNA(Gln), cytoplasmic + 26 tRNA(Gly), cytoplasmic + 63 tRNA(Lys), cytoplasmic + 23 tRNA(Phe), cytoplasmic + 34 tRNA(Pro), cytoplasmic + 79 tRNA(Ser), cytoplasmic + 42 tRNA(Thr), cytoplasmic + 49 tRNA(Asp), cytoplasmic + 31 s_1583 + 52 s_1591 + KLMA 10503 peptide in the cytoplasm. r_KLMA_10503_peptide_translation, no gene assigned.
- 469 ATP + 938 H2O + 469 GTP + 15 Val-tRNA(Val) + 9 Ile-tRNA(Ile) + 29 Leu-tRNA(Leu) + 3 Met-tRNA(Met) + 2 Cys-tRNA(Cys) + 5 His-tRNA(His) + 16 Tyr-tRNA(Tyr) + 20 Ala-tRNA(Ala) + 10 Asn-tRNA(Asn) + 10 Gln-tRNA(Gln) + 20 Gly-tRNA(Gly) + 15 Lys-tRNA(Lys) + 5 Phe-tRNA(Phe) + 6 Pro-tRNA(Pro) + 17 Ser-tRNA(Ser) + 11 Thr-tRNA(Thr) + 16 Asp-tRNA(Asp) + 12 s_0428 + 13 s_0748 -> 938 H+ + 469 ADP + 938 phosphate + 469 GDP + 15 tRNA(Val), cytoplasmic + 9 tRNA(Ile), cytoplasmic + 29 tRNA(Leu), cytoplasmic + 3 tRNA(Met), cytoplasmic + 2 tRNA(Cys), cytoplasmic + 5 tRNA(His), cytoplasmic + 16 tRNA(Tyr), cytoplasmic + 20 tRNA(Ala), cytoplasmic + 10 tRNA(Asn), cytoplasmic + 10 tRNA(Gln), cytoplasmic + 20 tRNA(Gly), cytoplasmic + 15 tRNA(Lys), cytoplasmic + 5 tRNA(Phe), cytoplasmic + 6 tRNA(Pro), cytoplasmic + 17 tRNA(Ser), cytoplasmic + 11 tRNA(Thr), cytoplasmic + 16 tRNA(Asp), cytoplasmic + 12 s_1583 + 13 s_1591 + KLMA 10507 peptide in the cytoplasm. r_KLMA_10507_peptide_translation, no gene assigned.
- 799 ATP + 1598 H2O + 799 GTP + 30 Val-tRNA(Val) + 33 Ile-tRNA(Ile) + 38 Leu-tRNA(Leu) + 3 Trp-tRNA(Trp) + 9 Met-tRNA(Met) + 6 Cys-tRNA(Cys) + 5 His-tRNA(His) + 10 Tyr-tRNA(Tyr) + 18 Ala-tRNA(Ala) + 15 Asn-tRNA(Asn) + 20 Gln-tRNA(Gln) + 20 Gly-tRNA(Gly) + 40 Lys-tRNA(Lys) + 14 Phe-tRNA(Phe) + 9 Pro-tRNA(Pro) + 35 Ser-tRNA(Ser) + 26 Thr-tRNA(Thr) + 28 Asp-tRNA(Asp) + 18 s_0428 + 22 s_0748 -> 1598 H+ + 799 ADP + 1598 phosphate + 799 GDP + 30 tRNA(Val), cytoplasmic + 33 tRNA(Ile), cytoplasmic + 38 tRNA(Leu), cytoplasmic + 3 tRNA(Trp), cytoplasmic + 9 tRNA(Met), cytoplasmic + 6 tRNA(Cys), cytoplasmic + 5 tRNA(His), cytoplasmic + 10 tRNA(Tyr), cytoplasmic + 18 tRNA(Ala), cytoplasmic + 15 tRNA(Asn), cytoplasmic + 20 tRNA(Gln), cytoplasmic + 20 tRNA(Gly), cytoplasmic + 40 tRNA(Lys), cytoplasmic + 14 tRNA(Phe), cytoplasmic + 9 tRNA(Pro), cytoplasmic + 35 tRNA(Ser), cytoplasmic + 26 tRNA(Thr), cytoplasmic + 28 tRNA(Asp), cytoplasmic + 18 s_1583 + 22 s_1591 + KLMA 10526 peptide in the cytoplasm. r_KLMA_10526_peptide_translation, no gene assigned.
- 971 ATP + 1942 H2O + 971 GTP + 32 Val-tRNA(Val) + 23 Ile-tRNA(Ile) + 47 Leu-tRNA(Leu) + 3 Trp-tRNA(Trp) + 9 Met-tRNA(Met) + 3 Cys-tRNA(Cys) + 8 His-tRNA(His) + 14 Tyr-tRNA(Tyr) + 26 Ala-tRNA(Ala) + 21 Asn-tRNA(Asn) + 25 Gln-tRNA(Gln) + 21 Gly-tRNA(Gly) + 47 Lys-tRNA(Lys) + 26 Phe-tRNA(Phe) + 19 Pro-tRNA(Pro) + 38 Ser-tRNA(Ser) + 33 Thr-tRNA(Thr) + 30 Asp-tRNA(Asp) + 19 s_0428 + 41 s_0748 -> 1942 H+ + 971 ADP + 1942 phosphate + 971 GDP + 32 tRNA(Val), cytoplasmic + 23 tRNA(Ile), cytoplasmic + 47 tRNA(Leu), cytoplasmic + 3 tRNA(Trp), cytoplasmic + 9 tRNA(Met), cytoplasmic + 3 tRNA(Cys), cytoplasmic + 8 tRNA(His), cytoplasmic + 14 tRNA(Tyr), cytoplasmic + 26 tRNA(Ala), cytoplasmic + 21 tRNA(Asn), cytoplasmic + 25 tRNA(Gln), cytoplasmic + 21 tRNA(Gly), cytoplasmic + 47 tRNA(Lys), cytoplasmic + 26 tRNA(Phe), cytoplasmic + 19 tRNA(Pro), cytoplasmic + 38 tRNA(Ser), cytoplasmic + 33 tRNA(Thr), cytoplasmic + 30 tRNA(Asp), cytoplasmic + 19 s_1583 + 41 s_1591 + KLMA 10531 peptide in the cytoplasm. r_KLMA_10531_peptide_translation, no gene assigned.
- 493 ATP + 986 H2O + 493 GTP + 27 Val-tRNA(Val) + 12 Ile-tRNA(Ile) + 27 Leu-tRNA(Leu) + 4 Met-tRNA(Met) + 5 Cys-tRNA(Cys) + 4 His-tRNA(His) + 6 Tyr-tRNA(Tyr) + 19 Ala-tRNA(Ala) + 13 Asn-tRNA(Asn) + 14 Gln-tRNA(Gln) + 19 Gly-tRNA(Gly) + 2 Lys-tRNA(Lys) + 6 Phe-tRNA(Phe) + 8 Pro-tRNA(Pro) + 17 Ser-tRNA(Ser) + 20 Thr-tRNA(Thr) + 13 Asp-tRNA(Asp) + 13 s_0428 + 17 s_0748 -> 986 H+ + 493 ADP + 986 phosphate + 493 GDP + 27 tRNA(Val), cytoplasmic + 12 tRNA(Ile), cytoplasmic + 27 tRNA(Leu), cytoplasmic + 4 tRNA(Met), cytoplasmic + 5 tRNA(Cys), cytoplasmic + 4 tRNA(His), cytoplasmic + 6 tRNA(Tyr), cytoplasmic + 19 tRNA(Ala), cytoplasmic + 13 tRNA(Asn), cytoplasmic + 14 tRNA(Gln), cytoplasmic + 19 tRNA(Gly), cytoplasmic + 2 tRNA(Lys), cytoplasmic + 6 tRNA(Phe), cytoplasmic + 8 tRNA(Pro), cytoplasmic + 17 tRNA(Ser), cytoplasmic + 20 tRNA(Thr), cytoplasmic + 13 tRNA(Asp), cytoplasmic + 13 s_1583 + 17 s_1591 + KLMA 10595 peptide in the cytoplasm. r_KLMA_10595_peptide_translation, no gene assigned.
- 593 ATP + 1186 H2O + 593 GTP + 9 Val-tRNA(Val) + 15 Ile-tRNA(Ile) + 24 Leu-tRNA(Leu) + 5 Trp-tRNA(Trp) + 6 Met-tRNA(Met) + 5 Cys-tRNA(Cys) + 3 His-tRNA(His) + 5 Tyr-tRNA(Tyr) + 15 Ala-tRNA(Ala) + 8 Asn-tRNA(Asn) + 16 Gln-tRNA(Gln) + 18 Gly-tRNA(Gly) + 36 Lys-tRNA(Lys) + 14 Phe-tRNA(Phe) + 14 Pro-tRNA(Pro) + 24 Ser-tRNA(Ser) + 15 Thr-tRNA(Thr) + 17 Asp-tRNA(Asp) + 5 s_0428 + 42 s_0748 -> 1186 H+ + 593 ADP + 1186 phosphate + 593 GDP + 9 tRNA(Val), cytoplasmic + 15 tRNA(Ile), cytoplasmic + 24 tRNA(Leu), cytoplasmic + 5 tRNA(Trp), cytoplasmic + 6 tRNA(Met), cytoplasmic + 5 tRNA(Cys), cytoplasmic + 3 tRNA(His), cytoplasmic + 5 tRNA(Tyr), cytoplasmic + 15 tRNA(Ala), cytoplasmic + 8 tRNA(Asn), cytoplasmic + 16 tRNA(Gln), cytoplasmic + 18 tRNA(Gly), cytoplasmic + 36 tRNA(Lys), cytoplasmic + 14 tRNA(Phe), cytoplasmic + 14 tRNA(Pro), cytoplasmic + 24 tRNA(Ser), cytoplasmic + 15 tRNA(Thr), cytoplasmic + 17 tRNA(Asp), cytoplasmic + 5 s_1583 + 42 s_1591 + KLMA 10631 peptide in the cytoplasm. r_KLMA_10631_peptide_translation, no gene assigned.
- 527 ATP + 1054 H2O + 527 GTP + 14 Val-tRNA(Val) + 17 Ile-tRNA(Ile) + 24 Leu-tRNA(Leu) + 3 Trp-tRNA(Trp) + 6 Met-tRNA(Met) + 7 Cys-tRNA(Cys) + 9 His-tRNA(His) + 14 Tyr-tRNA(Tyr) + 14 Ala-tRNA(Ala) + 4 Asn-tRNA(Asn) + 15 Gln-tRNA(Gln) + 18 Gly-tRNA(Gly) + 18 Lys-tRNA(Lys) + 12 Phe-tRNA(Phe) + 11 Pro-tRNA(Pro) + 14 Ser-tRNA(Ser) + 11 Thr-tRNA(Thr) + 21 Asp-tRNA(Asp) + 13 s_0428 + 18 s_0748 -> 1054 H+ + 527 ADP + 1054 phosphate + 527 GDP + 14 tRNA(Val), cytoplasmic + 17 tRNA(Ile), cytoplasmic + 24 tRNA(Leu), cytoplasmic + 3 tRNA(Trp), cytoplasmic + 6 tRNA(Met), cytoplasmic + 7 tRNA(Cys), cytoplasmic + 9 tRNA(His), cytoplasmic + 14 tRNA(Tyr), cytoplasmic + 14 tRNA(Ala), cytoplasmic + 4 tRNA(Asn), cytoplasmic + 15 tRNA(Gln), cytoplasmic + 18 tRNA(Gly), cytoplasmic + 18 tRNA(Lys), cytoplasmic + 12 tRNA(Phe), cytoplasmic + 11 tRNA(Pro), cytoplasmic + 14 tRNA(Ser), cytoplasmic + 11 tRNA(Thr), cytoplasmic + 21 tRNA(Asp), cytoplasmic + 13 s_1583 + 18 s_1591 + KLMA 10694 peptide in the cytoplasm. r_KLMA_10694_peptide_translation, no gene assigned.
- 289 ATP + 578 H2O + 289 GTP + 14 Val-tRNA(Val) + 8 Ile-tRNA(Ile) + 11 Leu-tRNA(Leu) + 2 Met-tRNA(Met) + 3 His-tRNA(His) + 6 Tyr-tRNA(Tyr) + 12 Ala-tRNA(Ala) + 3 Asn-tRNA(Asn) + 7 Gln-tRNA(Gln) + 12 Gly-tRNA(Gly) + 17 Lys-tRNA(Lys) + 6 Phe-tRNA(Phe) + 6 Pro-tRNA(Pro) + 10 Ser-tRNA(Ser) + 7 Thr-tRNA(Thr) + 5 Asp-tRNA(Asp) + 10 s_0428 + 5 s_0748 -> 578 H+ + 289 ADP + 578 phosphate + 289 GDP + 14 tRNA(Val), cytoplasmic + 8 tRNA(Ile), cytoplasmic + 11 tRNA(Leu), cytoplasmic + 2 tRNA(Met), cytoplasmic + 3 tRNA(His), cytoplasmic + 6 tRNA(Tyr), cytoplasmic + 12 tRNA(Ala), cytoplasmic + 3 tRNA(Asn), cytoplasmic + 7 tRNA(Gln), cytoplasmic + 12 tRNA(Gly), cytoplasmic + 17 tRNA(Lys), cytoplasmic + 6 tRNA(Phe), cytoplasmic + 6 tRNA(Pro), cytoplasmic + 10 tRNA(Ser), cytoplasmic + 7 tRNA(Thr), cytoplasmic + 5 tRNA(Asp), cytoplasmic + 10 s_1583 + 5 s_1591 + KLMA 10700 peptide in the cytoplasm. r_KLMA_10700_peptide_translation, no gene assigned.
- 401 ATP + 802 H2O + 401 GTP + 14 Val-tRNA(Val) + 11 Ile-tRNA(Ile) + 12 Leu-tRNA(Leu) + Trp-tRNA(Trp) + 3 Met-tRNA(Met) + 5 His-tRNA(His) + 5 Tyr-tRNA(Tyr) + 29 Ala-tRNA(Ala) + 7 Asn-tRNA(Asn) + 8 Gln-tRNA(Gln) + 8 Gly-tRNA(Gly) + 22 Lys-tRNA(Lys) + 5 Phe-tRNA(Phe) + 9 Pro-tRNA(Pro) + 8 Ser-tRNA(Ser) + 7 Thr-tRNA(Thr) + 7 Asp-tRNA(Asp) + 25 s_0428 + 14 s_0748 -> 802 H+ + 401 ADP + 802 phosphate + 401 GDP + 14 tRNA(Val), cytoplasmic + 11 tRNA(Ile), cytoplasmic + 12 tRNA(Leu), cytoplasmic + tRNA(Trp), cytoplasmic + 3 tRNA(Met), cytoplasmic + 5 tRNA(His), cytoplasmic + 5 tRNA(Tyr), cytoplasmic + 29 tRNA(Ala), cytoplasmic + 7 tRNA(Asn), cytoplasmic + 8 tRNA(Gln), cytoplasmic + 8 tRNA(Gly), cytoplasmic + 22 tRNA(Lys), cytoplasmic + 5 tRNA(Phe), cytoplasmic + 9 tRNA(Pro), cytoplasmic + 8 tRNA(Ser), cytoplasmic + 7 tRNA(Thr), cytoplasmic + 7 tRNA(Asp), cytoplasmic + 25 s_1583 + 14 s_1591 + KLMA 10701 peptide in the cytoplasm. r_KLMA_10701_peptide_translation, no gene assigned.
- 217 ATP + 434 H2O + 217 GTP + 5 Val-tRNA(Val) + 5 Ile-tRNA(Ile) + 10 Leu-tRNA(Leu) + Trp-tRNA(Trp) + 3 Met-tRNA(Met) + Tyr-tRNA(Tyr) + 27 Ala-tRNA(Ala) + Asn-tRNA(Asn) + Gln-tRNA(Gln) + 9 Gly-tRNA(Gly) + 8 Lys-tRNA(Lys) + 4 Phe-tRNA(Phe) + 2 Pro-tRNA(Pro) + 5 Ser-tRNA(Ser) + 3 Thr-tRNA(Thr) + 8 Asp-tRNA(Asp) + 15 s_0748 -> 434 H+ + 217 ADP + 434 phosphate + 217 GDP + 5 tRNA(Val), cytoplasmic + 5 tRNA(Ile), cytoplasmic + 10 tRNA(Leu), cytoplasmic + tRNA(Trp), cytoplasmic + 3 tRNA(Met), cytoplasmic + tRNA(Tyr), cytoplasmic + 27 tRNA(Ala), cytoplasmic + tRNA(Asn), cytoplasmic + tRNA(Gln), cytoplasmic + 9 tRNA(Gly), cytoplasmic + 8 tRNA(Lys), cytoplasmic + 4 tRNA(Phe), cytoplasmic + 2 tRNA(Pro), cytoplasmic + 5 tRNA(Ser), cytoplasmic + 3 tRNA(Thr), cytoplasmic + 8 tRNA(Asp), cytoplasmic + 15 s_1591 + KLMA 10702 peptide in the cytoplasm. r_KLMA_10702_peptide_translation, no gene assigned.
- 2291 ATP + 4582 H2O + 2291 GTP + 76 Val-tRNA(Val) + 93 Ile-tRNA(Ile) + 168 Leu-tRNA(Leu) + 12 Trp-tRNA(Trp) + 20 Met-tRNA(Met) + 17 Cys-tRNA(Cys) + 19 His-tRNA(His) + 33 Tyr-tRNA(Tyr) + 49 Ala-tRNA(Ala) + 65 Asn-tRNA(Asn) + 35 Gln-tRNA(Gln) + 21 Gly-tRNA(Gly) + 90 Lys-tRNA(Lys) + 63 Phe-tRNA(Phe) + 24 Pro-tRNA(Pro) + 123 Ser-tRNA(Ser) + 59 Thr-tRNA(Thr) + 71 Asp-tRNA(Asp) + 33 s_0428 + 74 s_0748 -> 4582 H+ + 2291 ADP + 4582 phosphate + 2291 GDP + 76 tRNA(Val), cytoplasmic + 93 tRNA(Ile), cytoplasmic + 168 tRNA(Leu), cytoplasmic + 12 tRNA(Trp), cytoplasmic + 20 tRNA(Met), cytoplasmic + 17 tRNA(Cys), cytoplasmic + 19 tRNA(His), cytoplasmic + 33 tRNA(Tyr), cytoplasmic + 49 tRNA(Ala), cytoplasmic + 65 tRNA(Asn), cytoplasmic + 35 tRNA(Gln), cytoplasmic + 21 tRNA(Gly), cytoplasmic + 90 tRNA(Lys), cytoplasmic + 63 tRNA(Phe), cytoplasmic + 24 tRNA(Pro), cytoplasmic + 123 tRNA(Ser), cytoplasmic + 59 tRNA(Thr), cytoplasmic + 71 tRNA(Asp), cytoplasmic + 33 s_1583 + 74 s_1591 + KLMA 10719 peptide in the cytoplasm. r_KLMA_10719_peptide_translation, no gene assigned.
- 255 ATP + 510 H2O + 255 GTP + 8 Val-tRNA(Val) + 12 Ile-tRNA(Ile) + 13 Leu-tRNA(Leu) + 4 Met-tRNA(Met) + 3 Cys-tRNA(Cys) + His-tRNA(His) + 2 Tyr-tRNA(Tyr) + 17 Ala-tRNA(Ala) + 6 Asn-tRNA(Asn) + 6 Gln-tRNA(Gln) + 4 Gly-tRNA(Gly) + 8 Lys-tRNA(Lys) + 3 Phe-tRNA(Phe) + 8 Pro-tRNA(Pro) + 9 Ser-tRNA(Ser) + 6 Thr-tRNA(Thr) + 6 Asp-tRNA(Asp) + 5 s_0428 + 6 s_0748 -> 510 H+ + 255 ADP + 510 phosphate + 255 GDP + 8 tRNA(Val), cytoplasmic + 12 tRNA(Ile), cytoplasmic + 13 tRNA(Leu), cytoplasmic + 4 tRNA(Met), cytoplasmic + 3 tRNA(Cys), cytoplasmic + tRNA(His), cytoplasmic + 2 tRNA(Tyr), cytoplasmic + 17 tRNA(Ala), cytoplasmic + 6 tRNA(Asn), cytoplasmic + 6 tRNA(Gln), cytoplasmic + 4 tRNA(Gly), cytoplasmic + 8 tRNA(Lys), cytoplasmic + 3 tRNA(Phe), cytoplasmic + 8 tRNA(Pro), cytoplasmic + 9 tRNA(Ser), cytoplasmic + 6 tRNA(Thr), cytoplasmic + 6 tRNA(Asp), cytoplasmic + 5 s_1583 + 6 s_1591 + KLMA 10721 peptide in the cytoplasm. r_KLMA_10721_peptide_translation, no gene assigned.
- 323 ATP + 646 H2O + 323 GTP + 17 Val-tRNA(Val) + 8 Ile-tRNA(Ile) + 8 Leu-tRNA(Leu) + 5 Met-tRNA(Met) + Cys-tRNA(Cys) + 6 His-tRNA(His) + 8 Tyr-tRNA(Tyr) + 10 Ala-tRNA(Ala) + 7 Asn-tRNA(Asn) + 8 Gln-tRNA(Gln) + 12 Gly-tRNA(Gly) + 19 Lys-tRNA(Lys) + 5 Phe-tRNA(Phe) + 7 Pro-tRNA(Pro) + 9 Ser-tRNA(Ser) + 8 Thr-tRNA(Thr) + 3 Asp-tRNA(Asp) + 12 s_0428 + 8 s_0748 -> 646 H+ + 323 ADP + 646 phosphate + 323 GDP + 17 tRNA(Val), cytoplasmic + 8 tRNA(Ile), cytoplasmic + 8 tRNA(Leu), cytoplasmic + 5 tRNA(Met), cytoplasmic + tRNA(Cys), cytoplasmic + 6 tRNA(His), cytoplasmic + 8 tRNA(Tyr), cytoplasmic + 10 tRNA(Ala), cytoplasmic + 7 tRNA(Asn), cytoplasmic + 8 tRNA(Gln), cytoplasmic + 12 tRNA(Gly), cytoplasmic + 19 tRNA(Lys), cytoplasmic + 5 tRNA(Phe), cytoplasmic + 7 tRNA(Pro), cytoplasmic + 9 tRNA(Ser), cytoplasmic + 8 tRNA(Thr), cytoplasmic + 3 tRNA(Asp), cytoplasmic + 12 s_1583 + 8 s_1591 + KLMA 10769 peptide in the cytoplasm. r_KLMA_10769_peptide_translation, no gene assigned.
- 475 ATP + 950 H2O + 475 GTP + 20 Val-tRNA(Val) + 12 Ile-tRNA(Ile) + 17 Leu-tRNA(Leu) + 4 Met-tRNA(Met) + 2 Cys-tRNA(Cys) + His-tRNA(His) + 7 Tyr-tRNA(Tyr) + 21 Ala-tRNA(Ala) + 8 Asn-tRNA(Asn) + 13 Gln-tRNA(Gln) + 18 Gly-tRNA(Gly) + 30 Lys-tRNA(Lys) + 6 Phe-tRNA(Phe) + 9 Pro-tRNA(Pro) + 5 Ser-tRNA(Ser) + 10 Thr-tRNA(Thr) + 11 Asp-tRNA(Asp) + 26 s_0428 + 17 s_0748 -> 950 H+ + 475 ADP + 950 phosphate + 475 GDP + 20 tRNA(Val), cytoplasmic + 12 tRNA(Ile), cytoplasmic + 17 tRNA(Leu), cytoplasmic + 4 tRNA(Met), cytoplasmic + 2 tRNA(Cys), cytoplasmic + tRNA(His), cytoplasmic + 7 tRNA(Tyr), cytoplasmic + 21 tRNA(Ala), cytoplasmic + 8 tRNA(Asn), cytoplasmic + 13 tRNA(Gln), cytoplasmic + 18 tRNA(Gly), cytoplasmic + 30 tRNA(Lys), cytoplasmic + 6 tRNA(Phe), cytoplasmic + 9 tRNA(Pro), cytoplasmic + 5 tRNA(Ser), cytoplasmic + 10 tRNA(Thr), cytoplasmic + 11 tRNA(Asp), cytoplasmic + 26 s_1583 + 17 s_1591 + KLMA 10786 peptide in the cytoplasm. r_KLMA_10786_peptide_translation, no gene assigned.
- 1289 ATP + 2578 H2O + 1289 GTP + 38 Val-tRNA(Val) + 37 Ile-tRNA(Ile) + 55 Leu-tRNA(Leu) + 3 Trp-tRNA(Trp) + 23 Met-tRNA(Met) + 6 Cys-tRNA(Cys) + 13 His-tRNA(His) + 21 Tyr-tRNA(Tyr) + 46 Ala-tRNA(Ala) + 29 Asn-tRNA(Asn) + 24 Gln-tRNA(Gln) + 32 Gly-tRNA(Gly) + 57 Lys-tRNA(Lys) + 23 Phe-tRNA(Phe) + 27 Pro-tRNA(Pro) + 30 Ser-tRNA(Ser) + 30 Thr-tRNA(Thr) + 47 Asp-tRNA(Asp) + 50 s_0428 + 53 s_0748 -> 2578 H+ + 1289 ADP + 2578 phosphate + 1289 GDP + 38 tRNA(Val), cytoplasmic + 37 tRNA(Ile), cytoplasmic + 55 tRNA(Leu), cytoplasmic + 3 tRNA(Trp), cytoplasmic + 23 tRNA(Met), cytoplasmic + 6 tRNA(Cys), cytoplasmic + 13 tRNA(His), cytoplasmic + 21 tRNA(Tyr), cytoplasmic + 46 tRNA(Ala), cytoplasmic + 29 tRNA(Asn), cytoplasmic + 24 tRNA(Gln), cytoplasmic + 32 tRNA(Gly), cytoplasmic + 57 tRNA(Lys), cytoplasmic + 23 tRNA(Phe), cytoplasmic + 27 tRNA(Pro), cytoplasmic + 30 tRNA(Ser), cytoplasmic + 30 tRNA(Thr), cytoplasmic + 47 tRNA(Asp), cytoplasmic + 50 s_1583 + 53 s_1591 + KLMA 10791 peptide in the cytoplasm. r_KLMA_10791_peptide_translation, no gene assigned.
- 841 ATP + 1682 H2O + 841 GTP + 16 Val-tRNA(Val) + 25 Ile-tRNA(Ile) + 46 Leu-tRNA(Leu) + 18 Met-tRNA(Met) + 2 Cys-tRNA(Cys) + 8 His-tRNA(His) + 7 Tyr-tRNA(Tyr) + 26 Ala-tRNA(Ala) + 26 Asn-tRNA(Asn) + 25 Gln-tRNA(Gln) + 21 Gly-tRNA(Gly) + 25 Lys-tRNA(Lys) + 19 Phe-tRNA(Phe) + 23 Pro-tRNA(Pro) + 31 Ser-tRNA(Ser) + 29 Thr-tRNA(Thr) + 28 Asp-tRNA(Asp) + 15 s_0428 + 30 s_0748 -> 1682 H+ + 841 ADP + 1682 phosphate + 841 GDP + 16 tRNA(Val), cytoplasmic + 25 tRNA(Ile), cytoplasmic + 46 tRNA(Leu), cytoplasmic + 18 tRNA(Met), cytoplasmic + 2 tRNA(Cys), cytoplasmic + 8 tRNA(His), cytoplasmic + 7 tRNA(Tyr), cytoplasmic + 26 tRNA(Ala), cytoplasmic + 26 tRNA(Asn), cytoplasmic + 25 tRNA(Gln), cytoplasmic + 21 tRNA(Gly), cytoplasmic + 25 tRNA(Lys), cytoplasmic + 19 tRNA(Phe), cytoplasmic + 23 tRNA(Pro), cytoplasmic + 31 tRNA(Ser), cytoplasmic + 29 tRNA(Thr), cytoplasmic + 28 tRNA(Asp), cytoplasmic + 15 s_1583 + 30 s_1591 + KLMA 20031 peptide in the cytoplasm. r_KLMA_20031_peptide_translation, no gene assigned.
- 247 ATP + 494 H2O + 247 GTP + 7 Val-tRNA(Val) + 3 Ile-tRNA(Ile) + 9 Leu-tRNA(Leu) + 2 Trp-tRNA(Trp) + 3 Met-tRNA(Met) + His-tRNA(His) + Tyr-tRNA(Tyr) + 10 Ala-tRNA(Ala) + 3 Asn-tRNA(Asn) + 4 Gln-tRNA(Gln) + 3 Gly-tRNA(Gly) + 26 Lys-tRNA(Lys) + Phe-tRNA(Phe) + 2 Pro-tRNA(Pro) + 9 Ser-tRNA(Ser) + 3 Thr-tRNA(Thr) + 2 Asp-tRNA(Asp) + 15 s_0428 + 19 s_0748 -> 494 H+ + 247 ADP + 494 phosphate + 247 GDP + 7 tRNA(Val), cytoplasmic + 3 tRNA(Ile), cytoplasmic + 9 tRNA(Leu), cytoplasmic + 2 tRNA(Trp), cytoplasmic + 3 tRNA(Met), cytoplasmic + tRNA(His), cytoplasmic + tRNA(Tyr), cytoplasmic + 10 tRNA(Ala), cytoplasmic + 3 tRNA(Asn), cytoplasmic + 4 tRNA(Gln), cytoplasmic + 3 tRNA(Gly), cytoplasmic + 26 tRNA(Lys), cytoplasmic + tRNA(Phe), cytoplasmic + 2 tRNA(Pro), cytoplasmic + 9 tRNA(Ser), cytoplasmic + 3 tRNA(Thr), cytoplasmic + 2 tRNA(Asp), cytoplasmic + 15 s_1583 + 19 s_1591 + KLMA 20051 peptide in the cytoplasm. r_KLMA_20051_peptide_translation, no gene assigned.
- 239 ATP + 478 H2O + 239 GTP + 12 Val-tRNA(Val) + 7 Ile-tRNA(Ile) + 14 Leu-tRNA(Leu) + 3 Met-tRNA(Met) + 7 Tyr-tRNA(Tyr) + 12 Ala-tRNA(Ala) + 5 Asn-tRNA(Asn) + 5 Gln-tRNA(Gln) + 9 Gly-tRNA(Gly) + 12 Lys-tRNA(Lys) + 4 Phe-tRNA(Phe) + 2 Pro-tRNA(Pro) + 8 Ser-tRNA(Ser) + 6 Thr-tRNA(Thr) + 3 Asp-tRNA(Asp) + 4 s_0428 + 6 s_0748 -> 478 H+ + 239 ADP + 478 phosphate + 239 GDP + 12 tRNA(Val), cytoplasmic + 7 tRNA(Ile), cytoplasmic + 14 tRNA(Leu), cytoplasmic + 3 tRNA(Met), cytoplasmic + 7 tRNA(Tyr), cytoplasmic + 12 tRNA(Ala), cytoplasmic + 5 tRNA(Asn), cytoplasmic + 5 tRNA(Gln), cytoplasmic + 9 tRNA(Gly), cytoplasmic + 12 tRNA(Lys), cytoplasmic + 4 tRNA(Phe), cytoplasmic + 2 tRNA(Pro), cytoplasmic + 8 tRNA(Ser), cytoplasmic + 6 tRNA(Thr), cytoplasmic + 3 tRNA(Asp), cytoplasmic + 4 s_1583 + 6 s_1591 + KLMA 20053 peptide in the cytoplasm. r_KLMA_20053_peptide_translation, no gene assigned.
- 313 ATP + 626 H2O + 313 GTP + 9 Val-tRNA(Val) + 7 Ile-tRNA(Ile) + 7 Leu-tRNA(Leu) + Trp-tRNA(Trp) + 2 Met-tRNA(Met) + 3 His-tRNA(His) + 2 Tyr-tRNA(Tyr) + 22 Ala-tRNA(Ala) + Asn-tRNA(Asn) + 9 Gln-tRNA(Gln) + 8 Gly-tRNA(Gly) + 28 Lys-tRNA(Lys) + 6 Phe-tRNA(Phe) + 3 Pro-tRNA(Pro) + 13 Ser-tRNA(Ser) + 5 Thr-tRNA(Thr) + 3 Asp-tRNA(Asp) + 17 s_0428 + 10 s_0748 -> 626 H+ + 313 ADP + 626 phosphate + 313 GDP + 9 tRNA(Val), cytoplasmic + 7 tRNA(Ile), cytoplasmic + 7 tRNA(Leu), cytoplasmic + tRNA(Trp), cytoplasmic + 2 tRNA(Met), cytoplasmic + 3 tRNA(His), cytoplasmic + 2 tRNA(Tyr), cytoplasmic + 22 tRNA(Ala), cytoplasmic + tRNA(Asn), cytoplasmic + 9 tRNA(Gln), cytoplasmic + 8 tRNA(Gly), cytoplasmic + 28 tRNA(Lys), cytoplasmic + 6 tRNA(Phe), cytoplasmic + 3 tRNA(Pro), cytoplasmic + 13 tRNA(Ser), cytoplasmic + 5 tRNA(Thr), cytoplasmic + 3 tRNA(Asp), cytoplasmic + 17 s_1583 + 10 s_1591 + KLMA 20054 peptide in the cytoplasm. r_KLMA_20054_peptide_translation, no gene assigned.
- 2013 ATP + 4026 H2O + 2013 GTP + 63 Val-tRNA(Val) + 54 Ile-tRNA(Ile) + 115 Leu-tRNA(Leu) + 5 Trp-tRNA(Trp) + 27 Met-tRNA(Met) + 10 Cys-tRNA(Cys) + 24 His-tRNA(His) + 32 Tyr-tRNA(Tyr) + 78 Ala-tRNA(Ala) + 40 Asn-tRNA(Asn) + 33 Gln-tRNA(Gln) + 67 Gly-tRNA(Gly) + 65 Lys-tRNA(Lys) + 26 Phe-tRNA(Phe) + 36 Pro-tRNA(Pro) + 79 Ser-tRNA(Ser) + 56 Thr-tRNA(Thr) + 78 Asp-tRNA(Asp) + 21 s_0428 + 97 s_0748 -> 4026 H+ + 2013 ADP + 4026 phosphate + 2013 GDP + 63 tRNA(Val), cytoplasmic + 54 tRNA(Ile), cytoplasmic + 115 tRNA(Leu), cytoplasmic + 5 tRNA(Trp), cytoplasmic + 27 tRNA(Met), cytoplasmic + 10 tRNA(Cys), cytoplasmic + 24 tRNA(His), cytoplasmic + 32 tRNA(Tyr), cytoplasmic + 78 tRNA(Ala), cytoplasmic + 40 tRNA(Asn), cytoplasmic + 33 tRNA(Gln), cytoplasmic + 67 tRNA(Gly), cytoplasmic + 65 tRNA(Lys), cytoplasmic + 26 tRNA(Phe), cytoplasmic + 36 tRNA(Pro), cytoplasmic + 79 tRNA(Ser), cytoplasmic + 56 tRNA(Thr), cytoplasmic + 78 tRNA(Asp), cytoplasmic + 21 s_1583 + 97 s_1591 + KLMA 20084 peptide in the cytoplasm. r_KLMA_20084_peptide_translation, no gene assigned.
- 167 ATP + 334 H2O + 167 GTP + 7 Val-tRNA(Val) + Ile-tRNA(Ile) + 9 Leu-tRNA(Leu) + 2 Met-tRNA(Met) + 5 Cys-tRNA(Cys) + 4 His-tRNA(His) + 6 Ala-tRNA(Ala) + Asn-tRNA(Asn) + 3 Gln-tRNA(Gln) + 4 Gly-tRNA(Gly) + 7 Lys-tRNA(Lys) + 3 Phe-tRNA(Phe) + 4 Pro-tRNA(Pro) + 8 Ser-tRNA(Ser) + 10 Thr-tRNA(Thr) + 2 Asp-tRNA(Asp) + 4 s_0428 + 3 s_0748 -> 334 H+ + 167 ADP + 334 phosphate + 167 GDP + 7 tRNA(Val), cytoplasmic + tRNA(Ile), cytoplasmic + 9 tRNA(Leu), cytoplasmic + 2 tRNA(Met), cytoplasmic + 5 tRNA(Cys), cytoplasmic + 4 tRNA(His), cytoplasmic + 6 tRNA(Ala), cytoplasmic + tRNA(Asn), cytoplasmic + 3 tRNA(Gln), cytoplasmic + 4 tRNA(Gly), cytoplasmic + 7 tRNA(Lys), cytoplasmic + 3 tRNA(Phe), cytoplasmic + 4 tRNA(Pro), cytoplasmic + 8 tRNA(Ser), cytoplasmic + 10 tRNA(Thr), cytoplasmic + 2 tRNA(Asp), cytoplasmic + 4 s_1583 + 3 s_1591 + KLMA 20091 peptide in the cytoplasm. r_KLMA_20091_peptide_translation, no gene assigned.
- 433 ATP + 866 H2O + 433 GTP + 16 Val-tRNA(Val) + 17 Ile-tRNA(Ile) + 13 Leu-tRNA(Leu) + 2 Trp-tRNA(Trp) + 6 Met-tRNA(Met) + 4 Cys-tRNA(Cys) + 4 His-tRNA(His) + 13 Tyr-tRNA(Tyr) + 16 Ala-tRNA(Ala) + 9 Asn-tRNA(Asn) + 6 Gln-tRNA(Gln) + 21 Gly-tRNA(Gly) + 16 Lys-tRNA(Lys) + 5 Phe-tRNA(Phe) + 3 Pro-tRNA(Pro) + 17 Ser-tRNA(Ser) + 16 Thr-tRNA(Thr) + 12 Asp-tRNA(Asp) + 6 s_0428 + 14 s_0748 -> 866 H+ + 433 ADP + 866 phosphate + 433 GDP + 16 tRNA(Val), cytoplasmic + 17 tRNA(Ile), cytoplasmic + 13 tRNA(Leu), cytoplasmic + 2 tRNA(Trp), cytoplasmic + 6 tRNA(Met), cytoplasmic + 4 tRNA(Cys), cytoplasmic + 4 tRNA(His), cytoplasmic + 13 tRNA(Tyr), cytoplasmic + 16 tRNA(Ala), cytoplasmic + 9 tRNA(Asn), cytoplasmic + 6 tRNA(Gln), cytoplasmic + 21 tRNA(Gly), cytoplasmic + 16 tRNA(Lys), cytoplasmic + 5 tRNA(Phe), cytoplasmic + 3 tRNA(Pro), cytoplasmic + 17 tRNA(Ser), cytoplasmic + 16 tRNA(Thr), cytoplasmic + 12 tRNA(Asp), cytoplasmic + 6 s_1583 + 14 s_1591 + KLMA 20112 peptide in the cytoplasm. r_KLMA_20112_peptide_translation, no gene assigned.
- 1655 ATP + 3310 H2O + 1655 GTP + 68 Val-tRNA(Val) + 46 Ile-tRNA(Ile) + 84 Leu-tRNA(Leu) + 14 Trp-tRNA(Trp) + 15 Met-tRNA(Met) + 12 Cys-tRNA(Cys) + 18 His-tRNA(His) + 25 Tyr-tRNA(Tyr) + 56 Ala-tRNA(Ala) + 33 Asn-tRNA(Asn) + 32 Gln-tRNA(Gln) + 51 Gly-tRNA(Gly) + 48 Lys-tRNA(Lys) + 29 Phe-tRNA(Phe) + 27 Pro-tRNA(Pro) + 57 Ser-tRNA(Ser) + 55 Thr-tRNA(Thr) + 59 Asp-tRNA(Asp) + 35 s_0428 + 63 s_0748 -> 3310 H+ + 1655 ADP + 3310 phosphate + 1655 GDP + 68 tRNA(Val), cytoplasmic + 46 tRNA(Ile), cytoplasmic + 84 tRNA(Leu), cytoplasmic + 14 tRNA(Trp), cytoplasmic + 15 tRNA(Met), cytoplasmic + 12 tRNA(Cys), cytoplasmic + 18 tRNA(His), cytoplasmic + 25 tRNA(Tyr), cytoplasmic + 56 tRNA(Ala), cytoplasmic + 33 tRNA(Asn), cytoplasmic + 32 tRNA(Gln), cytoplasmic + 51 tRNA(Gly), cytoplasmic + 48 tRNA(Lys), cytoplasmic + 29 tRNA(Phe), cytoplasmic + 27 tRNA(Pro), cytoplasmic + 57 tRNA(Ser), cytoplasmic + 55 tRNA(Thr), cytoplasmic + 59 tRNA(Asp), cytoplasmic + 35 s_1583 + 63 s_1591 + KLMA 20126 peptide in the cytoplasm. r_KLMA_20126_peptide_translation, no gene assigned.
- 393 ATP + 786 H2O + 393 GTP + 16 Val-tRNA(Val) + 3 Ile-tRNA(Ile) + 17 Leu-tRNA(Leu) + 9 Met-tRNA(Met) + 2 His-tRNA(His) + 2 Tyr-tRNA(Tyr) + 10 Ala-tRNA(Ala) + 8 Asn-tRNA(Asn) + 13 Gln-tRNA(Gln) + 15 Gly-tRNA(Gly) + 17 Lys-tRNA(Lys) + 4 Phe-tRNA(Phe) + 2 Pro-tRNA(Pro) + 21 Ser-tRNA(Ser) + 10 Thr-tRNA(Thr) + 22 Asp-tRNA(Asp) + 9 s_0428 + 16 s_0748 -> 786 H+ + 393 ADP + 786 phosphate + 393 GDP + 16 tRNA(Val), cytoplasmic + 3 tRNA(Ile), cytoplasmic + 17 tRNA(Leu), cytoplasmic + 9 tRNA(Met), cytoplasmic + 2 tRNA(His), cytoplasmic + 2 tRNA(Tyr), cytoplasmic + 10 tRNA(Ala), cytoplasmic + 8 tRNA(Asn), cytoplasmic + 13 tRNA(Gln), cytoplasmic + 15 tRNA(Gly), cytoplasmic + 17 tRNA(Lys), cytoplasmic + 4 tRNA(Phe), cytoplasmic + 2 tRNA(Pro), cytoplasmic + 21 tRNA(Ser), cytoplasmic + 10 tRNA(Thr), cytoplasmic + 22 tRNA(Asp), cytoplasmic + 9 s_1583 + 16 s_1591 + KLMA 20128 peptide in the cytoplasm. r_KLMA_20128_peptide_translation, no gene assigned.
- 1475 ATP + 2950 H2O + 1475 GTP + 42 Val-tRNA(Val) + 35 Ile-tRNA(Ile) + 79 Leu-tRNA(Leu) + 5 Trp-tRNA(Trp) + 15 Met-tRNA(Met) + 12 Cys-tRNA(Cys) + 24 His-tRNA(His) + 14 Tyr-tRNA(Tyr) + 53 Ala-tRNA(Ala) + 30 Asn-tRNA(Asn) + 32 Gln-tRNA(Gln) + 49 Gly-tRNA(Gly) + 60 Lys-tRNA(Lys) + 29 Phe-tRNA(Phe) + 30 Pro-tRNA(Pro) + 46 Ser-tRNA(Ser) + 51 Thr-tRNA(Thr) + 40 Asp-tRNA(Asp) + 42 s_0428 + 49 s_0748 -> 2950 H+ + 1475 ADP + 2950 phosphate + 1475 GDP + 42 tRNA(Val), cytoplasmic + 35 tRNA(Ile), cytoplasmic + 79 tRNA(Leu), cytoplasmic + 5 tRNA(Trp), cytoplasmic + 15 tRNA(Met), cytoplasmic + 12 tRNA(Cys), cytoplasmic + 24 tRNA(His), cytoplasmic + 14 tRNA(Tyr), cytoplasmic + 53 tRNA(Ala), cytoplasmic + 30 tRNA(Asn), cytoplasmic + 32 tRNA(Gln), cytoplasmic + 49 tRNA(Gly), cytoplasmic + 60 tRNA(Lys), cytoplasmic + 29 tRNA(Phe), cytoplasmic + 30 tRNA(Pro), cytoplasmic + 46 tRNA(Ser), cytoplasmic + 51 tRNA(Thr), cytoplasmic + 40 tRNA(Asp), cytoplasmic + 42 s_1583 + 49 s_1591 + KLMA 20139 peptide in the cytoplasm. r_KLMA_20139_peptide_translation, no gene assigned.
- 1043 ATP + 2086 H2O + 1043 GTP + 45 Val-tRNA(Val) + 24 Ile-tRNA(Ile) + 48 Leu-tRNA(Leu) + 7 Trp-tRNA(Trp) + 10 Met-tRNA(Met) + 6 Cys-tRNA(Cys) + 14 His-tRNA(His) + 15 Tyr-tRNA(Tyr) + 32 Ala-tRNA(Ala) + 23 Asn-tRNA(Asn) + 24 Gln-tRNA(Gln) + 24 Gly-tRNA(Gly) + 38 Lys-tRNA(Lys) + 20 Phe-tRNA(Phe) + 25 Pro-tRNA(Pro) + 48 Ser-tRNA(Ser) + 33 Thr-tRNA(Thr) + 32 Asp-tRNA(Asp) + 28 s_0428 + 25 s_0748 -> 2086 H+ + 1043 ADP + 2086 phosphate + 1043 GDP + 45 tRNA(Val), cytoplasmic + 24 tRNA(Ile), cytoplasmic + 48 tRNA(Leu), cytoplasmic + 7 tRNA(Trp), cytoplasmic + 10 tRNA(Met), cytoplasmic + 6 tRNA(Cys), cytoplasmic + 14 tRNA(His), cytoplasmic + 15 tRNA(Tyr), cytoplasmic + 32 tRNA(Ala), cytoplasmic + 23 tRNA(Asn), cytoplasmic + 24 tRNA(Gln), cytoplasmic + 24 tRNA(Gly), cytoplasmic + 38 tRNA(Lys), cytoplasmic + 20 tRNA(Phe), cytoplasmic + 25 tRNA(Pro), cytoplasmic + 48 tRNA(Ser), cytoplasmic + 33 tRNA(Thr), cytoplasmic + 32 tRNA(Asp), cytoplasmic + 28 s_1583 + 25 s_1591 + KLMA 20147 peptide in the cytoplasm. r_KLMA_20147_peptide_translation, no gene assigned.
- 503 ATP + 1006 H2O + 503 GTP + 19 Val-tRNA(Val) + 3 Ile-tRNA(Ile) + 20 Leu-tRNA(Leu) + Trp-tRNA(Trp) + 10 Met-tRNA(Met) + 7 His-tRNA(His) + 8 Tyr-tRNA(Tyr) + 10 Ala-tRNA(Ala) + 7 Asn-tRNA(Asn) + 14 Gln-tRNA(Gln) + 14 Gly-tRNA(Gly) + 37 Lys-tRNA(Lys) + 7 Phe-tRNA(Phe) + 2 Pro-tRNA(Pro) + 20 Ser-tRNA(Ser) + 9 Thr-tRNA(Thr) + 12 Asp-tRNA(Asp) + 24 s_0428 + 27 s_0748 -> 1006 H+ + 503 ADP + 1006 phosphate + 503 GDP + 19 tRNA(Val), cytoplasmic + 3 tRNA(Ile), cytoplasmic + 20 tRNA(Leu), cytoplasmic + tRNA(Trp), cytoplasmic + 10 tRNA(Met), cytoplasmic + 7 tRNA(His), cytoplasmic + 8 tRNA(Tyr), cytoplasmic + 10 tRNA(Ala), cytoplasmic + 7 tRNA(Asn), cytoplasmic + 14 tRNA(Gln), cytoplasmic + 14 tRNA(Gly), cytoplasmic + 37 tRNA(Lys), cytoplasmic + 7 tRNA(Phe), cytoplasmic + 2 tRNA(Pro), cytoplasmic + 20 tRNA(Ser), cytoplasmic + 9 tRNA(Thr), cytoplasmic + 12 tRNA(Asp), cytoplasmic + 24 s_1583 + 27 s_1591 + KLMA 20159 peptide in the cytoplasm. r_KLMA_20159_peptide_translation, no gene assigned.
- 1145 ATP + 2290 H2O + 1145 GTP + 44 Val-tRNA(Val) + 38 Ile-tRNA(Ile) + 61 Leu-tRNA(Leu) + 6 Trp-tRNA(Trp) + 11 Met-tRNA(Met) + 13 Cys-tRNA(Cys) + 13 His-tRNA(His) + 11 Tyr-tRNA(Tyr) + 40 Ala-tRNA(Ala) + 31 Asn-tRNA(Asn) + 24 Gln-tRNA(Gln) + 29 Gly-tRNA(Gly) + 44 Lys-tRNA(Lys) + 18 Phe-tRNA(Phe) + 27 Pro-tRNA(Pro) + 41 Ser-tRNA(Ser) + 34 Thr-tRNA(Thr) + 33 Asp-tRNA(Asp) + 22 s_0428 + 32 s_0748 -> 2290 H+ + 1145 ADP + 2290 phosphate + 1145 GDP + 44 tRNA(Val), cytoplasmic + 38 tRNA(Ile), cytoplasmic + 61 tRNA(Leu), cytoplasmic + 6 tRNA(Trp), cytoplasmic + 11 tRNA(Met), cytoplasmic + 13 tRNA(Cys), cytoplasmic + 13 tRNA(His), cytoplasmic + 11 tRNA(Tyr), cytoplasmic + 40 tRNA(Ala), cytoplasmic + 31 tRNA(Asn), cytoplasmic + 24 tRNA(Gln), cytoplasmic + 29 tRNA(Gly), cytoplasmic + 44 tRNA(Lys), cytoplasmic + 18 tRNA(Phe), cytoplasmic + 27 tRNA(Pro), cytoplasmic + 41 tRNA(Ser), cytoplasmic + 34 tRNA(Thr), cytoplasmic + 33 tRNA(Asp), cytoplasmic + 22 s_1583 + 32 s_1591 + KLMA 20173 peptide in the cytoplasm. r_KLMA_20173_peptide_translation, no gene assigned.
- 891 ATP + 1782 H2O + 891 GTP + 31 Val-tRNA(Val) + 15 Ile-tRNA(Ile) + 40 Leu-tRNA(Leu) + 5 Trp-tRNA(Trp) + 5 Met-tRNA(Met) + 8 His-tRNA(His) + 9 Tyr-tRNA(Tyr) + 21 Ala-tRNA(Ala) + 16 Asn-tRNA(Asn) + 17 Gln-tRNA(Gln) + 17 Gly-tRNA(Gly) + 77 Lys-tRNA(Lys) + 4 Phe-tRNA(Phe) + 14 Pro-tRNA(Pro) + 39 Ser-tRNA(Ser) + 28 Thr-tRNA(Thr) + 24 Asp-tRNA(Asp) + 21 s_0428 + 54 s_0748 -> 1782 H+ + 891 ADP + 1782 phosphate + 891 GDP + 31 tRNA(Val), cytoplasmic + 15 tRNA(Ile), cytoplasmic + 40 tRNA(Leu), cytoplasmic + 5 tRNA(Trp), cytoplasmic + 5 tRNA(Met), cytoplasmic + 8 tRNA(His), cytoplasmic + 9 tRNA(Tyr), cytoplasmic + 21 tRNA(Ala), cytoplasmic + 16 tRNA(Asn), cytoplasmic + 17 tRNA(Gln), cytoplasmic + 17 tRNA(Gly), cytoplasmic + 77 tRNA(Lys), cytoplasmic + 4 tRNA(Phe), cytoplasmic + 14 tRNA(Pro), cytoplasmic + 39 tRNA(Ser), cytoplasmic + 28 tRNA(Thr), cytoplasmic + 24 tRNA(Asp), cytoplasmic + 21 s_1583 + 54 s_1591 + KLMA 20192 peptide in the cytoplasm. r_KLMA_20192_peptide_translation, no gene assigned.
- 867 ATP + 1734 H2O + 867 GTP + 34 Val-tRNA(Val) + 19 Ile-tRNA(Ile) + 52 Leu-tRNA(Leu) + 5 Trp-tRNA(Trp) + 8 Met-tRNA(Met) + 4 Cys-tRNA(Cys) + 4 His-tRNA(His) + 13 Tyr-tRNA(Tyr) + 27 Ala-tRNA(Ala) + 12 Asn-tRNA(Asn) + 15 Gln-tRNA(Gln) + 27 Gly-tRNA(Gly) + 56 Lys-tRNA(Lys) + 18 Phe-tRNA(Phe) + 9 Pro-tRNA(Pro) + 32 Ser-tRNA(Ser) + 19 Thr-tRNA(Thr) + 30 Asp-tRNA(Asp) + 16 s_0428 + 33 s_0748 -> 1734 H+ + 867 ADP + 1734 phosphate + 867 GDP + 34 tRNA(Val), cytoplasmic + 19 tRNA(Ile), cytoplasmic + 52 tRNA(Leu), cytoplasmic + 5 tRNA(Trp), cytoplasmic + 8 tRNA(Met), cytoplasmic + 4 tRNA(Cys), cytoplasmic + 4 tRNA(His), cytoplasmic + 13 tRNA(Tyr), cytoplasmic + 27 tRNA(Ala), cytoplasmic + 12 tRNA(Asn), cytoplasmic + 15 tRNA(Gln), cytoplasmic + 27 tRNA(Gly), cytoplasmic + 56 tRNA(Lys), cytoplasmic + 18 tRNA(Phe), cytoplasmic + 9 tRNA(Pro), cytoplasmic + 32 tRNA(Ser), cytoplasmic + 19 tRNA(Thr), cytoplasmic + 30 tRNA(Asp), cytoplasmic + 16 s_1583 + 33 s_1591 + KLMA 20233 peptide in the cytoplasm. r_KLMA_20233_peptide_translation, no gene assigned.